One subsystem of Saccharomyces cerevisiae_ActSeekN-M-2459.900716071449 (SandraCastilloPriego/CarveFungi), a genome-scale metabolic model of Saccharomyces cerevisiae: 6 reactions and 1 gene.
The model file names no subsystems; reactions are grouped by the subsystem or pathway that their identifiers have in BiGG, VMH, KEGG or MetaCyc, so a group may be only a fragment of its pathway.

1. 3-hydroxyacyl-[acyl-carrier-protein] dehydratase (4.2.1.59), EC 2.3.1.86
   (R)-3-hydroxy-butanoyl-[acp] + 2 H+ → (2E)-butenoyl-[acp] + H2O  (cytosol)
   Genes: NP_015093.1

2. 3-hydroxyacyl-[acyl-carrier-protein] dehydratase (4.2.1.59), EC 2.3.1.86
   (R)-3-hydroxy-butanoyl-[acp] + 2 H+ → (2E)-butenoyl-[acp] + H2O  (mitochondrion)

3. 3-hydroxyacyl-[acyl-carrier-protein] dehydratase (4.2.1.59), EC 2.3.1.86
   (R)-3-hydroxy-hexanoyl-[acp] + 2 H+ → H2O + (2E)-hexenoyl-[acp]  (cytosol)
   Genes: NP_015093.1

4. 3-hydroxyacyl-[acyl-carrier-protein] dehydratase (4.2.1.59), EC 2.3.1.86
   (R)-3-hydroxy-hexanoyl-[acp] + 2 H+ → H2O + (2E)-hexenoyl-[acp]  (mitochondrion)

5. 3-hydroxyacyl-[acyl-carrier-protein] dehydratase (4.2.1.59), EC 2.3.1.86
   (R)-3-hydroxy-octanoyl-[acp] + 2 H+ → H2O + (2E)-octenoyl-[acp]  (cytosol)
   Genes: NP_015093.1

6. 3-hydroxyacyl-[acyl-carrier-protein] dehydratase (4.2.1.59), EC 2.3.1.86
   (R)-3-hydroxy-octanoyl-[acp] + 2 H+ → H2O + (2E)-octenoyl-[acp]  (mitochondrion)

Subsystem: fatty acid elongation -- saturated